One subsystem of Path2Models BMID000000141616, a genome-scale metabolic model of Flavobacterium psychrophilum (strain JIP02/86 / ATCC 49511): 7 reactions and 5 genes.
The model assigns no subsystems; reactions are grouped by the KEGG pathway of their KEGG reaction, so a group may be only a fragment of its pathway. Arrows are two-way because the pipeline did not curate directions.

1. (5-Glutamyl)-peptide:amino-acid 5-glutamyltransferase, EC 2.3.2.2
   H2O + R-S-Glutathione <-> H(+) + R-S-Cysteinylglycine + L-glutamate  (intracellular)
   Genes: FP1721

2. R04951, EC 3.4.11.1, 3.4.11.2, 3.4.11.23, 3.4.13.-
   H2O + R-S-Cysteinylglycine <-> S-alkyl-L-cysteine + glycine  (intracellular)
   Genes: FP1008 or FP1929

3. L-cysteinylglycine dipeptidase, EC 3.4.11.1, 3.4.11.2, 3.4.11.23, 3.4.13.-, 3.4.13.18, 3.4.13.3
   H2O + L-cysteinylglycine <-> glycine + L-cysteine zwitterion  (intracellular)
   Genes: FP1008 or FP1929

4. glutathione gamma-glutamylaminopeptidase, EC 2.3.2.2, 3.4.11.4, 3.4.19.13
   H2O + glutathione <-> L-cysteinylglycine + L-glutamate  (intracellular)
   Genes: FP1721

5. glutathione:L-amino-acid 5-glutamyltransferase, EC 2.3.2.2
   H(+) + an L-amino acid + glutathione <-> 5-L-glutamyl amino acid + L-cysteinylglycine  (intracellular)
   Genes: FP1721

6. glutathione:hydrogen-peroxide oxidoreductase, EC 1.11.1.9
   hydrogen peroxide + 2 glutathione <-> glutathione disulfide(2-) + 2 H2O  (intracellular)
   Genes: FP1417

7. Isocitrate:NADP+ oxidoreductase (decarboxylating), EC 1.1.1.42
   CO(2) + 2-oxoglutarate + NADPH <-> NADP(+) + isocitrate(3-)  (intracellular)
   Genes: FP1872

Subsystem: Glutathione metabolism